L-isoleucine degradation I in an organism or community that the file does not name
Subsystem of filtered-Reactions.tbl (DriesClose/Validation-PaRMMoSaHN), a genome-scale metabolic model of an organism or community that the file does not name. It holds 3 reactions and 1 gene.

1. L-Leucine:2-oxoglutarate aminotransferase, EC 2.6.1.42
   2-Oxoglutarate + L-Leucine ⇌ L-Glutamate + 4MOP  (cytosol)
   Genes: KMAKEL_03075

2. L-Valine:2-oxoglutarate aminotransferase, EC 2.6.1.42
   2-Oxoglutarate + L-Valine ⇌ L-Glutamate + 3-Methyl-2-oxobutanoate  (cytosol)
   Genes: KMAKEL_03075

3. L-Isoleucine:2-oxoglutarate aminotransferase, EC 2.6.1.42
   2-Oxoglutarate + L-Isoleucine ⇌ L-Glutamate + 3MOP  (cytosol)
   Genes: KMAKEL_03075